inosine-5'-phosphate biosynthesis I in an organism or community that the file does not name
Subsystem of bsubtilis (hollowjellyfish0405/GEM-Analysis-gapseq-AlphaGEM-Zebrafish), a genome-scale metabolic model of an organism or community that the file does not name. It holds 9 reactions and 5 genes.

- Adenylosuccinate <-> AMP + Fumarate in the cytosol. N6-(1,2-dicarboxyethyl)AMP AMP-lyase (fumarate-forming) (EC 4.3.2.2), encoded by sp_P12047_P12047. KEGG R01083; MetaNetX MNXR95493.
- SAICAR <-> H+ + Fumarate + AICAR in the cytosol. 1-(5'-Phosphoribosyl)-5-amino-4-(N-succinocarboxamide)-imidazole AMP-lyase (EC 4.3.2.2), encoded by sp_P12047_P12047. MetaNetX MNXR95494.
- 10-Formyltetrahydrofolate + AICAR <-> Tetrahydrofolate + FAICAR in the cytosol. 10-Formyltetrahydrofolate:5'-phosphoribosyl-5-amino-4-imidazolecarboxamide formyltransferase (EC 2.1.2.3), encoded by sp_P12048_P12048. KEGG R04560; MetaNetX MNXR95639.
- H2O + IMP <-> FAICAR in the cytosol. IMP 1,2-hydrolase (decyclizing) (EC 3.5.4.10), encoded by sp_P12048_P12048. KEGG R01127; MetaNetX MNXR100783.
- ATP + H2CO3 + AIR -> Phosphate + H+ + ADP + 5-phosphoribosyl-5-carboxyaminoimidazole in the cytosol. 5-amino-1-(5-phospho-D-ribosyl)imidazole:carbon-dioxide ligase (ADP-forming) (EC 6.3.4.18), encoded by sp_P12045_P12045. KEGG R07404; MetaNetX MNXR111053.
- 5-phosphoribosyl-5-carboxyaminoimidazole <-> 5'-Phosphoribosyl-4-carboxy-5-aminoimidazole in the cytosol. 5-carboxyamino-1-(5-phospho-D-ribosyl)imidazole carboxymutase (EC 5.4.99.18), encoded by sp_P12044_P12044. KEGG R07405; MetaNetX MNXR95645.
- ATP + L-Aspartate + 5'-Phosphoribosyl-4-carboxy-5-aminoimidazole -> Phosphate + H+ + ADP + SAICAR in the cytosol. 1-(5-Phosphoribosyl)-5-amino-4-carboxyimidazole:L-aspartate ligase (ADP-forming) (EC 6.3.2.6), encoded by sp_P12046_P12046. MetaNetX MNXR103158.
- ATP + H2CO3 + AIR -> Phosphate + H+ + ADP + 5'-Phosphoribosyl-4-carboxy-5-aminoimidazole in the cytosol. NCAIR synthetase and NCAIR mutase (EC 6.3.4.18), encoded by sp_P12045_P12045.
- H2O + CO2 + ATP + AIR -> Phosphate + 2 H+ + ADP + 5'-Phosphoribosyl-4-carboxy-5-aminoimidazole in the cytosol. phosphoribosylaminoimidazole carboxylase (ATP-dependent) (EC 6.3.4.18), encoded by sp_P12045_P12045.